Taurine and hypotaurine metabolism in Pseudomonas aeruginosa
Subsystem of Pseudomonas_aeruginosa_W60856_SEED_model (liaochen1988/Source_code_for_Pseudomonas_Metabolomics_Paper), a genome-scale metabolic model of Pseudomonas aeruginosa. It holds 5 reactions and 7 genes.
The model file names no subsystems; reactions are grouped by the subsystem or pathway that their identifiers have in BiGG, VMH, KEGG or MetaCyc, so a group may be only a fragment of its pathway.

reaction | equation | compartment | EC | gene rule | PMID
ATP:acetate phosphotransferase | ATP + Acetate <-> ADP + Acetylphosphate | cytosol_0 | 2.7.2.1, 2.7.2.15 | fig|287.6620.peg.1705 or fig|287.6620.peg.3144 | -
acetyl CoA phosphate acetyltransferase | Phosphate + Acetyl-CoA <-> CoA + Acetylphosphate | cytosol_0 | 2.3.1.8 | fig|287.6620.peg.1704 | -
acetyl phosphate sulfite S acetyltransferase acyl phosphate hydrolysing 2 oxoethyl forming | Phosphate + Sulfoacetaldehyde <-> Sulfite + Acetylphosphate | cytosol_0 | 2.3.3.15 | fig|287.6620.peg.1633 | -
L-arginine:taurine amidinotransferase | L-Arginine + Taurine <-> Ornithine + Taurocyamine | cytosol_0 | 2.1.4.1 | fig|287.6620.peg.2864 | -
Taurine, 2-oxoglutarate:O2 oxidoreductase (sulfite-forming) | O2 + 2-Oxoglutarate + Taurine -> CO2 + Succinate + Sulfite + Aminoacetaldehyde | cytosol_0 | 1.14.11.17 | fig|287.6620.peg.3540 or fig|287.6620.peg.5407 | -